Organism: Homo sapiens
Category: Metabolic

Description:
A triglyceride (TG, triacylglycerol, TAG, or triacylglyceride) is an ester derived from glycerol and three fatty acids. Triglycerides are the main constituents of body fat in humans and other animals, as well as vegetable fat. They are also present in the blood to enable the bidirectional transference of adipose fat and blood glucose from the liver, and are a major component of human skin oils. (Wikipedia) De novo biosynthesis of triglycerides is also known as the phosphatidic acid pathway, and it is mainly associated with the liver and adipose tissue. All membrane-localized enzymes are coloured dark green in the image. First, dihydroxyacetone phosphate (or glycerone phosphate) from glycolysis is used by the cytosolic enzyme glycerol-3-phosphate dehydrogenase [NAD(+)] to synthesize sn-glycerol 3-phosphate. Second, the mitochondrial outer membrane enzyme glycerol-3-phosphate acyltransferase esterifies an acyl-group to the sn-1 position of sn-glycerol 3-phosphate to form 1-acyl-sn-glycerol 3-phosphate (lysophosphatidic acid or LPA). The next three steps are localized to the endoplasmic reticulum membrane. The enzyme 1-acyl-sn-glycerol-3-phosphate acyltransferase converts LPA into phosphatidic acid (1,2-diacyl-sn-glycerol 3-phosphate) by esterifying an acyl-group to the sn-2 position of the glycerol backbone. Next, magnesium-dependent phosphatidate phosphatase catalyzes the conversion of phosphatidic acid into diacylglycerol. Last, the enzyme diacylglycerol O-acyltransferase synthesizes triacylglycerol from diacylglycerol and a fatty acyl-CoA.

Steps:
1. NADH + Dihydroxyacetone phosphate + Hydrogen Ion => NAD + Glycerol 3-phosphate; enzyme: Glycerol-3-phosphate dehydrogenase [NAD(+)], cytoplasmic (GPD1)
2. Linoleoyl-CoA + Glycerol 3-phosphate => Coenzyme A + LPA(18:2(9Z,12Z)/0:0); enzyme: Glycerol-3-phosphate acyltransferase 1, mitochondrial (GPAM)
3. Linoleoyl-CoA + LPA(18:2(9Z,12Z)/0:0) => Coenzyme A + PA(18:2(9Z,12Z)/18:2(9Z,12Z)); enzyme: 1-acyl-sn-glycerol-3-phosphate acyltransferase alpha (AGPAT1)
4. Water + PA(18:2(9Z,12Z)/18:2(9Z,12Z)) => DG(18:2(9Z,12Z)/18:2(9Z,12Z)/0:0) + Phosphate; enzyme: Phosphatidate phosphatase LPIN1 (LPIN1)
5. DG(18:2(9Z,12Z)/18:2(9Z,12Z)/0:0) + gamma-Linolenoyl-CoA => Coenzyme A + TG(18:2(9Z,12Z)/18:2(9Z,12Z)/18:3(6Z,9Z,12Z))[iso3]; enzyme: Diacylglycerol O-acyltransferase 1 (DGAT1)

Linked pathways:
Glycolysis via Dihydroxyacetone phosphate

Proteins:
Glycerol-3-phosphate acyltransferase 1, mitochondrial (GPAM, Q9HCL2); Glycerol-3-phosphate dehydrogenase [NAD(+)], cytoplasmic (GPD1, P21695); 1-acyl-sn-glycerol-3-phosphate acyltransferase alpha (AGPAT1, Q99943); Diacylglycerol O-acyltransferase 1 (DGAT1, O75907); Phosphatidate phosphatase LPIN1 (LPIN1, Q14693)

Metabolites:
Coenzyme A; DG(18:2(9Z,12Z)/18:2(9Z,12Z)/0:0); Dihydroxyacetone phosphate; Glycerol 3-phosphate; Hydrogen Ion; LPA(18:2(9Z,12Z)/0:0); Linoleoyl-CoA; NAD; NADH; PA(18:2(9Z,12Z)/18:2(9Z,12Z)); Phosphate; TG(18:2(9Z,12Z)/18:2(9Z,12Z)/18:3(6Z,9Z,12Z))[iso3]; Water; gamma-Linolenoyl-CoA

References:
PMID 18238778, PMID 21873652, PMID 16214399, PMID 8944226, PMID 24549054, PMID 7772607, PMID 14702039, PMID 17974005

Pathway: De Novo Triacylglycerol Biosynthesis TG(18:2(9Z,12Z)/18:2(9Z,12Z)/18:3(6Z,9Z,12Z)) (SMP0016102, PW016977)